Alanine and Aspartate Metabolism in Escherichia coli (genome 562.15196)
Subsystem of BiGGr 562_15196, a genome-scale metabolic model of Escherichia coli (genome 562.15196). It holds 8 reactions and 12 genes.
The model file names no subsystems; reactions are grouped by the subsystem or pathway that their identifiers have in BiGG, VMH, KEGG or MetaCyc, so a group may be only a fragment of its pathway.

1. alanine racemase (ALAR), EC 5.1.1.1
   L-alanine <-> D-alanine  (cytosol)
   Genes: AOILFCCJ_04151 or AOILFCCJ_01098

2. L-alanine transaminase (ALATA_L), EC 2.6.1.2
   2-oxoglutarate(2-) + L-alanine <-> L-glutamate(1-) + pyruvate  (cytosol)
   Genes: AOILFCCJ_03021 or AOILFCCJ_02944

3. aspartate transaminase (ASPTA), EC 2.6.1.1
   2-oxoglutarate(2-) + L-aspartate(1-) <-> L-glutamate(1-) + oxaloacetate(2-)  (cytosol)
   Genes: AOILFCCJ_04399 or AOILFCCJ_01097

4. L-asparaginase (ASNNpp), EC 3.5.1.1, 3.5.1.38, 3.5.5.4
   L-asparagine + H2O -> L-aspartate(1-) + ammonium  (periplasm)
   Genes: AOILFCCJ_02365

5. L-aspartase (ASPT), EC 4.3.1.1
   L-aspartate(1-) -> fumarate(2-) + ammonium  (cytosol)
   Genes: AOILFCCJ_01005

6. L-asparaginase (ASNN), EC 3.5.1.1, 3.5.1.38, 3.5.5.4
   L-asparagine + H2O -> L-aspartate(1-) + ammonium  (cytosol)
   Genes: AOILFCCJ_03594 or AOILFCCJ_04516

7. asparagine synthetase (ASNS2), EC 6.3.1.1, 6.3.5.4
   L-aspartate(1-) + ATP(4-) + ammonium -> adenosine 5'-monophosphate(2-) + L-asparagine + hydron + diphosphate(3-)  (cytosol)
   Genes: AOILFCCJ_01426 or AOILFCCJ_04715

8. asparagine synthase (glutamine-hydrolysing) (ASNS1), EC 6.3.5.4
   L-aspartate(1-) + ATP(4-) + L-glutamine + H2O -> adenosine 5'-monophosphate(2-) + L-asparagine + L-glutamate(1-) + hydron + diphosphate(3-)  (cytosol)
   Genes: AOILFCCJ_04715

Genes: AOILFCCJ_04151, AOILFCCJ_01098, AOILFCCJ_03021, AOILFCCJ_02944, AOILFCCJ_04399, AOILFCCJ_01097, AOILFCCJ_01005, AOILFCCJ_03594, AOILFCCJ_04516, AOILFCCJ_01426, AOILFCCJ_04715, AOILFCCJ_02365